L-aspartate biosynthesis in an organism or community that the file does not name
Subsystem of filtered-Reactions.tbl (DriesClose/Validation-PaRMMoSaHN), a genome-scale metabolic model of an organism or community that the file does not name. It holds 7 reactions and 1 gene.

reaction | equation | compartment | EC | gene rule | PMID
L-Aspartate:2-oxoglutarate aminotransferase | 2-Oxoglutarate + L-Aspartate <-> L-Glutamate + Oxaloacetate | cytosol | 2.6.1.1 | BPNJPA_14310 | -
L-Phenylalanine:2-oxoglutarate aminotransferase | 2-Oxoglutarate + L-Phenylalanine <-> L-Glutamate + Phenylpyruvate | cytosol | 2.6.1.1, 2.6.1.57, 2.6.1.27 | BPNJPA_14310 | -
L-Tyrosine:2-oxoglutarate aminotransferase | 2-Oxoglutarate + L-Tyrosine <-> L-Glutamate + p-hydroxyphenylpyruvate | cytosol | 2.6.1.1 | BPNJPA_14310 | -
L-Cysteine:2-oxoglutarate aminotransferase | 2-Oxoglutarate + L-Cysteine <-> L-Glutamate + Mercaptopyruvate | cytosol | 2.6.1.1 | BPNJPA_14310 | -
L-Cysteate:2-oxoglutarate aminotransferase | 2-Oxoglutarate + L-Cysteate <-> L-Glutamate + 3-Sulfopyruvate | cytosol | 2.6.1.1 | BPNJPA_14310 | -
3-Sulfino-L-alanine:2-oxoglutarate aminotransferase | 2-Oxoglutarate + 3-Sulfinoalanine <-> L-Glutamate + 3-Sulfinopyruvate | cytosol | 2.6.1.1 | BPNJPA_14310 | -
L-erythro-4-Hydroxyglutamate:2-oxoglutarate aminotransferase | 2-Oxoglutarate + (2S,4R)-2-amino-4-hydroxypentanedioate <-> L-Glutamate + (2R)-2-hydroxy-4-oxopentanedioate | cytosol | 2.6.1.1 | BPNJPA_14310 | -